Ubiquinone and other terpenoid-quinone biosynthesis in Lactobacillus iners
Subsystem of Lactobacillus iners LEAF 2062A-h1 (Tjmoutinho/Lactobacillus), a genome-scale metabolic model of Lactobacillus iners. It holds 6 reactions.
The model file names no subsystems; reactions are grouped by the subsystem or pathway that their identifiers have in BiGG, VMH, KEGG or MetaCyc, so a group may be only a fragment of its pathway.

- 4-Hydroxybenzoate + Farnesylfarnesylgeraniol → PPi + H+ + 3-Octaprenyl-4-hydroxybenzoate in the cytosol. all-trans-octaprenyl-diphosphate:4-hydroxybenzoate 3-octaprenyltransferase (EC 2.5.1.-, 2.5.1.39), no gene assigned.
- H+ + 3-Octaprenyl-4-hydroxybenzoate → CO2 + 2-Octaprenylphenol in the cytosol. 3-octaprenyl-4-hydroxybenzoate carboxy-lyase (EC 4.1.1.-), no gene assigned.
- S-Adenosyl-L-methionine + 2-Octaprenyl-6-hydroxyphenol → S-Adenosyl-homocysteine + H+ + 2-Octaprenyl-6-methoxyphenol in the cytosol. S-adenosyl-L-methionine:3-(all-trans-octaprenyl)benzene-1,2-diol 2-O-methyltransferase (EC 2.1.1.222), no gene assigned.
- S-Adenosyl-L-methionine + 2-Octaprenyl-6-methoxy-1,4-benzoquinone → S-Adenosyl-homocysteine + H+ + 2-Octaprenyl-3-methyl-6-methoxy-1,4-benzoquinone in the cytosol. rxn03397_c (EC 2.1.1.201), no gene assigned.
- NADPH + O2 + H+ + 2-Octaprenyl-3-methyl-6-methoxy-1,4-benzoquinone → H2O + NADP + 2-Octaprenyl-3-methyl-5-hydroxy-6-methoxy-1,4-benzoquinone in the cytosol. 2-Octaprenyl-3-methyl-6-methoxy-1,4-benzoquinone ,NADPH2:oxygen oxidoreductase (EC 1.14.13.-), no gene assigned.
- S-Adenosyl-L-methionine + 2-Octaprenyl-3-methyl-5-hydroxy-6-methoxy-1,4-benzoquinone → S-Adenosyl-homocysteine + H+ + Ubiquinone-8 in the cytosol. 3-demethylubiquinone-9 3-o-methyltransferase (EC 2.1.1.64), no gene assigned.